Valine, leucine and isoleucine degradation in Chlamydomonas reinhardtii
Subsystem of creinhardtii (AuReMe/aureme_docker), a genome-scale metabolic model of Chlamydomonas reinhardtii. It holds 33 reactions and 22 genes.

1. methylglutaconyl-coa hydratase
   Hydroxymethylglutaryl-CoA ⇌ 3-Methylglutaconyl-CoA + H2O  (mitochondria)
   Genes: Cre02.g091850.t1.2

2. hydroxymethylglutaryl-coa lyase, EC 4.1.3.4
   Hydroxymethylglutaryl-CoA → Acetyl-CoA + Acetoacetate + H+  (mitochondria)
   Genes: Cre12.g485550.t1.2

3. hydroxymethylglutaryl-coa synthase, EC 2.3.3.10
   Acetyl-CoA + H2O + Acetoacetyl-CoA → Hydroxymethylglutaryl-CoA + CoA  (cytosol)
   Genes: Cre16.g678850.t1.1

4. 2-oxoisovalerate dehydrogenase (acylating; 3-methyl-2-oxopentanoate), mitochondrial, EC 1.2.1, 1.2.1.25
   (S)-3-Methyl-2-oxopentanoate + CoA + NAD+ → (S)-2-Methylbutanoyl-CoA + CO2 + NADH  (mitochondria)
   Genes: Cre06.g311050.t1.2 or Cre12.g539900.t1.1 or Cre04.g228350.t1.1

5. 2-methylacyl-coa dehydrogenase, trans-2-Methylbut-2-enoyl-CoA forming
   (S)-2-Methylbutanoyl-CoA + FAD → trans-2-Methylbut-2-enoyl-CoA + FADH2  (mitochondria)
   Genes: Cre06.g296400.t1.2

6. enoyl-coa hydratase, 3-Hydroxy-2-methylbutyryl-CoA forming
   trans-2-Methylbut-2-enoyl-CoA + H2O → (S)-3-Hydroxy-2-methylbutyryl-CoA  (mitochondria)
   Genes: Cre10.g463150.t1.1

7. (2S,3S)-3-hydroxy-2-methylbutanoyl-CoA:NAD+ oxidoreductase
   (S)-3-Hydroxy-2-methylbutyryl-CoA + NAD+ ⇌ 2-Methyl-3-acetoacetyl-CoA + NADH + H+  (mitochondria)
   Genes: Cre16.g695050.t1.2 or Cre06.g308100.t1.2

8. Acetyl-CoA C-acyltransferase
   CoA + 2-Methyl-3-acetoacetyl-CoA → Propanoyl-CoA + Acetyl-CoA  (mitochondria)
   Genes: Cre17.g723650.t1.2

9. dihydrolipoamide dehydrogenase (E3), mitochondrial
   Dihydrolipoamide + NAD+ ⇌ H+ + Lipoamide + NADH  (mitochondria)
   Genes: Cre18.g749847.t1.1 or Cre18.g749847.t2.1

10. 3-methyl-2-oxobutanoate dehydrogenase, 2-Methyl-1-hydroxybutyl-ThPP transforming
   2-Methyl-1-hydroxybutyl-ThPP + Lipoamide → S-(2-Methylbutanoyl)-dihydrolipoamide + Thiamine diphosphate  (mitochondria)
   Genes: Cre12.g539900.t1.1 and Cre06.g311050.t1.2

11. dihydrolipoyllysine-residue (2-methylpropanoyl)transferase, 2-Methylbutanoyl-CoA forming, EC 2.3.1.168
   CoA + S-(2-Methylbutanoyl)-dihydrolipoamide → (S)-2-Methylbutanoyl-CoA + Dihydrolipoamide  (mitochondria)
   Genes: Cre04.g228350.t1.1

12. 3-methyl-2-oxobutanoate dehydrogenase, EC 1.2.4.4
   3-Methyl-2-oxobutanoate + Thiamine diphosphate + H+ → 2-Methyl-1-hydroxypropyl-ThPP + CO2  (mitochondria)
   Genes: Cre12.g539900.t1.1 and Cre06.g311050.t1.2

13. 3-methyl-2-oxobutanoate dehydrogenase, 2-Methyl-1-hydroxypropyl-ThPP transforming
   2-Methyl-1-hydroxypropyl-ThPP + Lipoamide → S-(2-Methylpropanoyl)-dihydrolipoamide + Thiamine diphosphate  (mitochondria)
   Genes: Cre12.g539900.t1.1 and Cre06.g311050.t1.2

14. dihydrolipoyllysine-residue (2-methylpropanoyl)transferase, Isobutyryl-CoA forming, EC 2.3.1.168
   CoA + S-(2-Methylpropanoyl)-dihydrolipoamide → Isobutyryl-CoA + Dihydrolipoamide  (mitochondria)
   Genes: Cre04.g228350.t1.1

15. 2-methylacyl-coa dehydrogenase, 2-Methylprop-2-enoyl-CoA forming
   Isobutyryl-CoA + FAD → 2-Methylprop-2-enoyl-CoA + FADH2  (mitochondria)
   Genes: Cre06.g296400.t1.2

16. enoyl-coa hydratase, 3-Hydroxyisobutyryl-CoA forming
   2-Methylprop-2-enoyl-CoA + H2O → (S)-3-Hydroxyisobutyryl-CoA  (mitochondria)
   Genes: Cre10.g463150.t1.1

17. 3-hydroxyisobutyryl-coa hydrolase, mitochondrial, EC 3.1.2.4
   (S)-3-Hydroxyisobutyryl-CoA + H2O → CoA + (S)-3-Hydroxyisobutyrate + H+  (mitochondria)
   Genes: Cre06.g278215.t1.1

18. 3-Hydroxy-2-methylpropanoate:NAD+ oxidoreductase, EC 1.1.1.31, 1.1.1.35
   (S)-3-Hydroxyisobutyrate + NAD+ ⇌ (S)-Methylmalonate semialdehyde + NADH + H+  (mitochondria)
   Genes: Cre16.g684550.t1.1 or Cre16.g695050.t1.2 or Cre06.g308100.t1.2 or Cre14.g630859.t1.1

19. aldehyde dehydrogenase (NAD+), EC 1.2.1.3
   (S)-Methylmalonate semialdehyde + NAD+ + H2O → Methylmalonate + NADH + 2 H+  (mitochondria)
   Genes: Cre12.g500150.t1.1

20. methylmalonate-semialdehyde dehydrogenase (acylating), EC 1.2.1.27
   (S)-Methylmalonate semialdehyde + CoA + NAD+ → Propanoyl-CoA + CO2 + NADH  (mitochondria)
   Genes: Cre16.g675650.t1.2

21. 3-methyl-2-oxobutanoate dehydrogenase, 3-Methyl-2-oxopentanoate transforming, EC 1.2.4.4
   (S)-3-Methyl-2-oxopentanoate + Thiamine diphosphate + H+ → 2-Methyl-1-hydroxybutyl-ThPP + CO2  (mitochondria)
   Genes: Cre12.g539900.t1.1 and Cre06.g311050.t1.2

22. 3-methyl-2-oxobutanoate dehydrogenase, 4-Methyl-2-oxopentanoate transforming, EC 1.2.4.4
   4-Methyl-2-oxopentanoate + Thiamine diphosphate + H+ → 3-Methyl-1-hydroxybutyl-ThPP + CO2  (mitochondria)
   Genes: Cre12.g539900.t1.1 and Cre06.g311050.t1.2

23. 3-methyl-2-oxobutanoate dehydrogenase, 3-Methyl-1-hydroxybutyl-ThPP transforming, EC 1.2.4.4
   3-Methyl-1-hydroxybutyl-ThPP + Lipoamide → S-(3-Methylbutanoyl)-dihydrolipoamide + Thiamine diphosphate  (mitochondria)
   Genes: Cre12.g539900.t1.1 and Cre06.g311050.t1.2

24. dihydrolipoyllysine-residue (2-methylpropanoyl)transferase, Isovaleryl-CoA forming, EC 2.3.1.168
   CoA + S-(3-Methylbutanoyl)-dihydrolipoamide → Isovaleryl-CoA + Dihydrolipoamide  (mitochondria)
   Genes: Cre04.g228350.t1.1

25. isovaleryl-coa dehydrogenase
   Isovaleryl-CoA + FAD → 3-Methylbut-2-enoyl-CoA + FADH2  (mitochondria)
   Genes: Cre06.g296400.t1.2

26. enoyl-coa hydratase, 3-Hydroxyisovaleryl-CoA forming, EC 4.2.1.17
   3-Methylbut-2-enoyl-CoA + H2O ⇌ 3-Hydroxyisovaleryl-CoA  (mitochondria)
   Genes: Cre10.g463150.t1.1

27. methylcrotonoyl-coa carboxylase, EC 6.4.1.4
   ATP + 3-Methylbut-2-enoyl-CoA + Bicarbonate → ADP + Phosphate + 3-Methylglutaconyl-CoA  (mitochondria)
   Genes: Cre06.g278098.t1.1 and Cre03.g181200.t1.2

28. branched-chain-amino-acid transaminase
   (S)-3-Methyl-2-oxopentanoate + L-Glutamate ⇌ L-Isoleucine + 2-Oxoglutarate  (cytosol)
   Genes: Cre10.g458050.t1.2

29. branched-chain-amino-acid transaminase, glutamate forming
   L-Leucine + 2-Oxoglutarate ⇌ 4-Methyl-2-oxopentanoate + L-Glutamate  (cytosol)
   Genes: Cre10.g458050.t1.2

30. branched-chain-amino-acid transaminase, valine forming
   L-Valine + 2-Oxoglutarate → 3-Methyl-2-oxobutanoate + L-Glutamate  (cytosol)
   Genes: Cre10.g458050.t1.2

31. branched-chain-amino-acid transaminase, glutamate forming, chloroplast, EC 2.6.1.42, 2.6.1.6, 2.6.1.67
   L-Leucine + 2-Oxoglutarate ⇌ 4-Methyl-2-oxopentanoate + L-Glutamate  (chloroplast)
   Genes: Cre10.g458050.t1.2 or Cre02.g081400.t1.2

32. branched-chain-amino-acid transaminase, chloroplast, EC 2.6.1.42
   (S)-3-Methyl-2-oxopentanoate + L-Glutamate ⇌ L-Isoleucine + 2-Oxoglutarate  (chloroplast)
   Genes: Cre10.g458050.t1.2 or Cre02.g081400.t1.2

33. branched-chain-amino-acid transaminase, valine forming, chloroplast, EC 2.6.1.42, 2.6.1.6
   L-Valine + 2-Oxoglutarate → 3-Methyl-2-oxobutanoate + L-Glutamate  (chloroplast)
   Genes: Cre10.g458050.t1.2 or Cre02.g081400.t1.2

Genes: Cre18.g749847.t1.1, Cre18.g749847.t2.1, Cre10.g463150.t1.1, Cre16.g684550.t1.1, Cre16.g695050.t1.2, Cre06.g308100.t1.2, Cre14.g630859.t1.1, Cre02.g091850.t1.2, Cre17.g723650.t1.2, Cre12.g500150.t1.1, Cre04.g228350.t1.1, Cre06.g278215.t1.1, Cre12.g485550.t1.2, Cre06.g296400.t1.2, Cre06.g278098.t1.1, Cre03.g181200.t1.2, Cre16.g678850.t1.1, Cre16.g675650.t1.2, Cre12.g539900.t1.1, Cre06.g311050.t1.2, Cre10.g458050.t1.2, Cre02.g081400.t1.2